One subsystem of Seed292415_3_SEED_model (MedicineAndTheMicrobiome/AnalysisTools), a genome-scale metabolic model of Thiobacillus denitrificans ATCC 25259: 7 reactions and 6 genes.
The model file names no subsystems; reactions are grouped by the subsystem or pathway that their identifiers have in BiGG, VMH, KEGG or MetaCyc, so a group may be only a fragment of its pathway.

1. rxn05144
   D-Ribulose5-phosphate + Glyceraldehyde3-phosphate + L-Glutamine => 2 H+ + Pyridoxal phosphate + Phosphate + 3 H2O + L-Glutamate  (cytosol)
   Genes: 0000000.0.peg.0

2. O-Phospho-4-hydroxy-L-threonine:2-oxoglutarate aminotransferase, EC 2.6.1.52
   4-(Phosphonooxy)-threonine + 2-Oxoglutarate <=> 2-Oxo-3-hydroxy-4-phosphobutanoate + L-Glutamate  (cytosol)
   Genes: 0000000.0.peg.539

3. NAD-dependent threonine 4-phosphate dehydrogenase, EC 1.1.1.262
   NAD + 4-(Phosphonooxy)-threonine <=> H+ + 2-Amino-3-oxo-4-phosphonooxybutyrate + NADH  (cytosol)
   Genes: 0000000.0.peg.2412

4. rxn05116
   H+ + 2-Amino-3-oxo-4-phosphonooxybutyrate => CO2 + 3-Amino-2-oxopropyl phosphate  (cytosol)
   Genes: 0000000.0.peg.0

5. pyridoxine 5'-phosphate synthase, EC 2.6.99.2
   1-deoxy-D-xylulose5-phosphate + 3-Amino-2-oxopropyl phosphate => 2 H+ + 2 H2O + Phosphate + Pyridoxine phosphate  (cytosol)
   Genes: 0000000.0.peg.2238

6. O-Phospho-4-hydroxy-L-threonine phospho-lyase (adding water), EC 4.2.3.1
   H2O + 4-(Phosphonooxy)-threonine => 4-Hydroxy-L-threonine + H+ + Phosphate  (cytosol)
   Genes: 0000000.0.peg.230

7. D-erythrose 4-phosphate:NAD+ oxidoreductase, EC 1.2.1.72
   D-Erythrose4-phosphate + H2O + NAD <=> 2 H+ + NADH + 4-Phosphoerythronate  (cytosol)
   Genes: 0000000.0.peg.70

Genes: 0000000.0.peg.0, 0000000.0.peg.539, 0000000.0.peg.2412, 0000000.0.peg.230, 0000000.0.peg.2238, 0000000.0.peg.70

Subsystem: Vitamin B6 metabolism